One subsystem of 174.80 (emmamglass/PATHGENN), a genome-scale metabolic model of Leptospira borgpetersenii: 3 reactions and 6 genes.
The model file names no subsystems; reactions are grouped by the subsystem or pathway that their identifiers have in BiGG, VMH, KEGG or MetaCyc, so a group may be only a fragment of its pathway.
Gene identifiers with a prefix, such as lmay:DPV73_03945, appear to be sequence matches in KEGG and can belong to other species.

reaction | equation | compartment | EC | gene rule | PMID
Cholesterol:oxygen oxidoreductase | Cholesterol + O2 -> Cholestenone + H2O2 | cytosol | 1.1.3.6 | lmay:DPV73_03945 or lwl:FHG68_02730 or lbl:LBL_2806 or lbl:LBL_0185 | -
Cholesterol:Nad+ 3-Oxidoreductase | NAD + Cholesterol <-> NADH + H+ + Cholestenone | cytosol | 1.1.1.145, 5.3.3.1 | mye:AB431_06460 | -
3-Hydroxy-9,10-Secoandrosta-1,3,5(10)-Triene-9,17-Dione,Fmnh2:Oxygen Oxidoreductase | 3-HSA + O2 + FMNH2 -> 3,4-Dihydroxy-9,10-secoandrosta-1,3,5(10)-triene-9,17-dione + H2O + FMN | cytosol | 1.14.14.12 | fre:Franean1_6241 | -

Genes: lmay:DPV73_03945, lwl:FHG68_02730, lbl:LBL_2806, lbl:LBL_0185, fre:Franean1_6241, mye:AB431_06460

Subsystem: Steroid degradation